One subsystem of Shewanella_woodyi_ATCC_51908_SEED_model (yw595/SEED), a genome-scale metabolic model of Shewanella woodyi ATCC 51908: 4 reactions and 6 genes.

1. dTTP:alpha-D-glucose-1-phosphate thymidylyltransferase, EC 2.7.7.33
   Glucose-1-phosphate + TTP ⇌ PPi + dTDPglucose  (cytosol)
   Genes: (peg.1054) or (peg.1741)

2. dTDPglucose 4,6-hydro-lyase, EC 4.2.1.46
   dTDPglucose → H2O + dTDP-4-oxo-6-deoxy-D-glucose  (cytosol)
   Genes: peg.1743

3. dTDP-4-dehydro-6-deoxy-D-glucose 3,5-epimerase, EC 5.1.3.13
   dTDP-4-oxo-6-deoxy-D-glucose ⇌ dTDP-4-oxo-L-rhamnose  (cytosol)
   Genes: peg.1742

4. dTDP-6-deoxy-L-mannose:NADP+ 4-oxidoreductase, EC 1.1.1.133
   NADP + dTDP-rhamnose ⇌ NADPH + H+ + dTDP-4-oxo-L-rhamnose  (cytosol)
   Genes: (peg.1744) or (peg.612)

Subsystem: dTDP-rhamnose synthesis